Galactose metabolism in Salmonella enterica subsp enterica serovar Newport str CVM 21559
Subsystem of AGORA2 Salmonella enterica subsp enterica serovar Newport str CVM 21559, a genome-scale metabolic model of Salmonella enterica subsp enterica serovar Newport str CVM 21559, version 2.01. It holds 12 reactions and 19 genes.

1. galactose-6-phosphate isomerase, EC 5.3.1.26
   6-Phospho-D-galactose <-> D-Tagatose 6-phosphate  (cytosol)
   Genes: SEEN559_RS44575 or WP_000151687.1

2. Galactitol-1-phosphate dehydrogenase, EC 1.1.1.251
   Galactitol 1-phosphate + Nicotinamide adenine dinucleotide <-> proton + Nicotinamide adenine dinucleotide - reduced + D-Tagatose 6-phosphate  (cytosol)
   Genes: (WP_000844173.1 or SEEN559_RS42975) or (SEEN559_RS42975 or WP_000844173.1)

3. galactonate dehydratase, EC 4.2.1.6
   D-Galactonate -> 2-Dehydro-3-deoxy-D-galactonate + Water  (cytosol)
   Genes: SEEN559_RS25450 or SEEN559_RS25450

4. 2-dehydro-3-deoxygalactonokinase, EC 2.7.1.58
   2-Dehydro-3-deoxy-D-galactonate + ATP -> 2-Dehydro-3-deoxy-D-galactonate 6-phosphate + ADP + proton  (cytosol)
   Genes: SEEN559_RS25440

5. 2-dehydro-3-deoxy-6-phosphogalactonate aldolase, EC 4.1.2.21
   2-Dehydro-3-deoxy-D-galactonate 6-phosphate <-> Glyceraldehyde 3-phosphate + Pyruvate  (cytosol)
   Genes: SEEN559_RS25445 or SEEN559_RS28965

6. Galactokinase, EC 2.7.1.6
   ATP + D-Galactose -> ADP + D-galactopyranose 1-phosphate + proton  (cytosol)
   Genes: WP_001049370.1 or SEEN559_RS26430

7. Galactose-1-Phosphate Uridylyltransferase, EC 2.7.7.10, 2.7.7.64
   D-galactopyranose 1-phosphate + proton + UTP <-> Diphosphate + UDP-D-galactose(2-)  (cytosol)
   Genes: WP_000187475.1 or SEEN559_RS26435

8. UDPglucose 4-Epimerase, EC 5.1.3.2
   UDPglucose <-> UDP-D-galactose(2-)  (cytosol)
   Genes: WP_001265465.1 or SEEN559_RS26440

9. UDPglucose-Hexose-1-Phosphate Uridylyltransferase, EC 2.7.7.12
   D-galactopyranose 1-phosphate + UDPglucose <-> D-Glucose 1-phosphate + UDP-D-galactose(2-)  (cytosol)

10. UTP-Glucose-1-Phosphate Uridylyltransferase, EC 2.7.7.9
   D-Glucose 1-phosphate + proton + UTP <-> Diphosphate + UDPglucose  (cytosol)
   Genes: WP_000729450.1 or SEEN559_RS29785 or WP_000981469.1 or SEEN559_RS31285

11. galactitol-1-phosphate:NAD+ oxidoreductase
   Galactitol 1-phosphate + Nicotinamide adenine dinucleotide <-> L-Tagatose 6-phosphate + Nicotinamide adenine dinucleotide - reduced  (cytosol)
   Genes: SEEN559_RS42975 or WP_000844173.1

12. 1,4-Lactone hydroxyacylhydrolase
   1,4-Lactone + Water <-> 4-Hydroxyacid + proton  (cytosol)
   Genes: WP_000560527.1

Genes: SEEN559_RS25440, SEEN559_RS25445, SEEN559_RS28965, SEEN559_RS44575, WP_000151687.1, SEEN559_RS25450, WP_001049370.1, SEEN559_RS26430, WP_000187475.1, SEEN559_RS26435, WP_000729450.1, SEEN559_RS29785, WP_000981469.1, SEEN559_RS31285, WP_000844173.1, SEEN559_RS42975, WP_000560527.1, WP_001265465.1, SEEN559_RS26440